Pathway: Biosynthesis of cofactors - Bordetella parapertussis Bpp5
KEGG pathway bpar01240
Organism: Bordetella parapertussis Bpp5 (Prokaryotes > Bacteria > Betaproteobacteria > Bordetella)
Projected from a reference pathway through KEGG orthologs, so not all of it need apply to this organism.
Only part of this genome's gene assignments is listed here.
Class: Pathway map

Heme biosynthesis, plants and bacteria, glutamate => heme (module M00121, complete in this genome):
(1) L-Glutamate => L-Glutamyl-tRNA(Glu). tRNA(Glu) + L-Glutamate + ATP <=> L-Glutamyl-tRNA(Glu) + Diphosphate + AMP (R05578, EC 6.1.1.17). Catalysed by glutamyl-tRNA synthetase: gltX (BN117_3972).
(2) L-Glutamyl-tRNA(Glu) => (S)-4-Amino-5-oxopentanoate. L-Glutamyl-tRNA(Glu) + NADPH + H+ <=> (S)-4-Amino-5-oxopentanoate + tRNA(Glu) + NADP+ (R04109, EC 1.2.1.70). Catalysed by glutamyl-tRNA reductase: hemA (BN117_0378).
(3) (S)-4-Amino-5-oxopentanoate => 5-Aminolevulinate. 5-Aminolevulinate <=> (S)-4-Amino-5-oxopentanoate (R02272, EC 5.4.3.8). Catalysed by glutamate-1-semialdehyde 2,1-aminomutase: hemL (BN117_4010).
(4) 5-Aminolevulinate => Porphobilinogen. 2 5-Aminolevulinate <=> Porphobilinogen + 2 H2O (R00036, EC 4.2.1.24). Catalysed by porphobilinogen synthase: hemB (BN117_0063).
(5) Porphobilinogen => Hydroxymethylbilane. 4 Porphobilinogen + H2O <=> Hydroxymethylbilane + 4 Ammonia (R00084, EC 2.5.1.61). Catalysed by hydroxymethylbilane synthase: HemC (BN117_1964).
(6) Hydroxymethylbilane => Uroporphyrinogen III. Hydroxymethylbilane <=> Uroporphyrinogen III + H2O (R03165, EC 4.2.1.75). Catalysed by uroporphyrinogen-III synthase: BN117_1965.
(7) Uroporphyrinogen III => Coproporphyrinogen III. Uroporphyrinogen III <=> Coproporphyrinogen III + 4 CO2 (R03197, EC 4.1.1.37). Catalysed by uroporphyrinogen decarboxylase: hemE (BN117_4202).
(8) Coproporphyrinogen III => Protoporphyrinogen IX. Coproporphyrinogen III + Oxygen <=> Protoporphyrinogen IX + 2 CO2 + 2 H2O (R03220, EC 1.3.3.3). Catalysed by coproporphyrinogen III oxidase: hemF (BN117_1746).
(9) Protoporphyrinogen IX => Protoporphyrin. Protoporphyrinogen IX + 3 Acceptor <=> Protoporphyrin + 3 Reduced acceptor (R12605, EC 1.3.99.-). Catalysed by protoporphyrinogen IX oxidase: BN117_3202.
(10) Protoporphyrin => Heme. Protoporphyrin + Fe2+ <=> Heme + 2 H+ (R00310, EC 4.98.1.1). Catalysed by protoporphyrin/coproporphyrin ferrochelatase: hemH (BN117_1176).

Ubiquinone biosynthesis, prokaryotes, chorismate (+ polyprenyl-PP) => ubiquinol (module M00117, complete in this genome):
(1) Chorismate <=> 4-Hydroxybenzoate. 4-Hydroxybenzoate + Pyruvate <=> Chorismate (R01302, EC 4.1.3.40). Catalysed by chorismate lyase: BN117_2382.
(2) 4-Hydroxybenzoate + all-trans-Polyprenyl diphosphate => 4-Hydroxy-3-polyprenylbenzoate. all-trans-Polyprenyl diphosphate + 4-Hydroxybenzoate <=> 4-Hydroxy-3-polyprenylbenzoate + Diphosphate (R05000, EC 2.5.1.39). Catalysed by 4-hydroxybenzoate polyprenyltransferase: BN117_0099.
(3) 4-Hydroxy-3-polyprenylbenzoate => 2-Polyprenylphenol. 2-Polyprenylphenol + CO2 <=> 4-Hydroxy-3-polyprenylbenzoate (R04985, EC 4.1.1.98). Catalysed by 4-hydroxy-3-polyprenylbenzoate decarboxylase: ubiD (BN117_3496); flavin prenyltransferase: BN117_0382.
(4) 2-Polyprenylphenol => 2-Polyprenyl-6-hydroxyphenol. 2-Polyprenylphenol + NADPH + H+ + Oxygen <=> 2-Polyprenyl-6-hydroxyphenol + NADP+ + H2O (R08768, EC 1.14.13.240). Catalysed by 2-polyprenylphenol 6-hydroxylase: BN117_4221.
(5) 2-Polyprenyl-6-hydroxyphenol => 2-Polyprenyl-6-methoxyphenol. 2-Polyprenyl-6-hydroxyphenol + S-Adenosyl-L-methionine <=> 2-Polyprenyl-6-methoxyphenol + S-Adenosyl-L-homocysteine (R08769, EC 2.1.1.222). Catalysed by 2-polyprenyl-6-hydroxyphenyl methylase / 3-demethylubiquinone-9 3-methyltransferase: ubiG (BN117_1650).
(6) 2-Polyprenyl-6-methoxyphenol => 2-Methoxy-6-all-trans-polyprenyl-1,4-benzoquinol. 2-Polyprenyl-6-methoxyphenol + Oxygen <=> 2-Methoxy-6-all-trans-polyprenyl-1,4-benzoquinol + H2O (R12658, EC 1.14.13.-). Catalysed by 2-octaprenyl-6-methoxyphenol hydroxylase: BN117_1102.
(7) 2-Methoxy-6-all-trans-polyprenyl-1,4-benzoquinol => 5-Methoxy-2-methyl-3-(all-trans-polyprenyl)benzene-1,4-diol. S-Adenosyl-L-methionine + 2-Methoxy-6-all-trans-polyprenyl-1,4-benzoquinol <=> S-Adenosyl-L-homocysteine + 5-Methoxy-2-methyl-3-(all-trans-polyprenyl)benzene-1,4-diol (R09737, EC 2.1.1.201). Catalysed by demethylmenaquinone methyltransferase / 2-methoxy-6-polyprenyl-1,4-benzoquinol methylase: ubiE (BN117_4069).
(8) 5-Methoxy-2-methyl-3-(all-trans-polyprenyl)benzene-1,4-diol => 3-Demethylubiquinol. 5-Methoxy-2-methyl-3-(all-trans-polyprenyl)benzene-1,4-diol + Reduced acceptor + Oxygen <=> 3-Demethylubiquinol + Acceptor + H2O (R12067, EC 1.14.99.60). Catalysed by 3-demethoxyubiquinol 3-hydroxylase: BN117_0820.
(9) 3-Demethylubiquinol => Ubiquinol. S-Adenosyl-L-methionine + 3-Demethylubiquinol <=> S-Adenosyl-L-homocysteine + Ubiquinol (R12657, EC 2.1.1.64). Catalysed by 2-polyprenyl-6-hydroxyphenyl methylase / 3-demethylubiquinone-9 3-methyltransferase: ubiG.

Pimeloyl-ACP biosynthesis, BioC-BioH pathway, malonyl-ACP => pimeloyl-ACP (module M00572, complete in this genome):
(1) Malonyl-[acyl-carrier protein] => Malonyl-[acp] methyl ester. Reaction R09543.
(2) Malonyl-[acp] methyl ester => 3-Ketoglutaryl-[acp] methyl ester. Malonyl-[acp] methyl ester + Malonyl-[acyl-carrier protein] <=> 3-Ketoglutaryl-[acp] methyl ester + CO2 + Acyl-carrier protein (R10115, EC 2.3.1.179). Catalysed by 3-oxoacyl-[acyl-carrier-protein] synthase II: fabF (BN117_3267).
(3) 3-Ketoglutaryl-[acp] methyl ester => 3-Hydroxyglutaryl-[acp] methyl ester. 3-Ketoglutaryl-[acp] methyl ester + NADPH + H+ <=> 3-Hydroxyglutaryl-[acp] methyl ester + NADP+ (R10116, EC 1.1.1.100). Catalysed by 3-oxoacyl-[acyl-carrier protein] reductase: BN117_3724, BN117_4286.
(4) 3-Hydroxyglutaryl-[acp] methyl ester => Enoylglutaryl-[acp] methyl ester. 3-Hydroxyglutaryl-[acp] methyl ester <=> Enoylglutaryl-[acp] methyl ester + H2O (R10117, EC 4.2.1.59). Catalysed by 3-hydroxyacyl-[acyl-carrier-protein] dehydratase: fabZ (BN117_2449).
(5) Enoylglutaryl-[acp] methyl ester => Glutaryl-[acp] methyl ester. Enoylglutaryl-[acp] methyl ester + NADPH + H+ <=> Glutaryl-[acp] methyl ester + NADP+ (R10118, EC 1.3.1.10). Catalysed by enoyl-[acyl-carrier protein] reductase I: fabI (BN117_3485), fabI (BN117_3890).
(6) Glutaryl-[acp] methyl ester => 3-Ketopimeloyl-[acp] methyl ester. Glutaryl-[acp] methyl ester + Malonyl-[acyl-carrier protein] <=> 3-Ketopimeloyl-[acp] methyl ester + CO2 + Acyl-carrier protein (R10119, EC 2.3.1.179). Catalysed by 3-oxoacyl-[acyl-carrier-protein] synthase II: fabF.
(7) 3-Ketopimeloyl-[acp] methyl ester => 3-Hydroxypimeloyl-[acp] methyl ester. 3-Ketopimeloyl-[acp] methyl ester + NADPH + H+ <=> 3-Hydroxypimeloyl-[acp] methyl ester + NADP+ (R10120, EC 1.1.1.100). Catalysed by 3-oxoacyl-[acyl-carrier protein] reductase: BN117_3724, BN117_4286.
(8) 3-Hydroxypimeloyl-[acp] methyl ester => Enoylpimeloyl-[acp] methyl ester. 3-Hydroxypimeloyl-[acp] methyl ester <=> Enoylpimeloyl-[acp] methyl ester + H2O (R10121, EC 4.2.1.59). Catalysed by 3-hydroxyacyl-[acyl-carrier-protein] dehydratase: fabZ.
(9) Enoylpimeloyl-[acp] methyl ester => Pimeloyl-[acyl-carrier protein] methyl ester. Enoylpimeloyl-[acp] methyl ester + NADPH + H+ <=> Pimeloyl-[acyl-carrier protein] methyl ester + NADP+ (R10122, EC 1.3.1.10). Catalysed by enoyl-[acyl-carrier protein] reductase I: fabI.
(10) Pimeloyl-[acyl-carrier protein] methyl ester => Pimeloyl-[acyl-carrier protein]. Pimeloyl-[acyl-carrier protein] methyl ester + H2O <=> Pimeloyl-[acyl-carrier protein] + Methanol (R09725, EC 3.1.1.85). Catalysed by pimeloyl-[acyl-carrier protein] methyl ester esterase: BN117_3086.

Siroheme biosynthesis, glutamyl-tRNA => siroheme (module M00846, complete in this genome):
(1) L-Glutamyl-tRNA(Glu) => (S)-4-Amino-5-oxopentanoate. Reaction R04109 (hemA), as in step 2 of module M00121.
(2) (S)-4-Amino-5-oxopentanoate => 5-Aminolevulinate. Reaction R02272 (hemL), as in step 3 of module M00121.
(3) 5-Aminolevulinate => Porphobilinogen. Reaction R00036 (hemB), as in step 4 of module M00121.
(4) Porphobilinogen => Hydroxymethylbilane. Reaction R00084 (HemC), as in step 5 of module M00121.
(5) Hydroxymethylbilane => Uroporphyrinogen III. Reaction R03165 (BN117_1965), as in step 6 of module M00121.
(6) Uroporphyrinogen III => Precorrin 2. 2 S-Adenosyl-L-methionine + Uroporphyrinogen III <=> 2 S-Adenosyl-L-homocysteine + Precorrin 2 (R03194, EC 2.1.1.107). Catalysed by uroporphyrin-III C-methyltransferase / precorrin-2 dehydrogenase / sirohydrochlorin ferrochelatase: cysG (BN117_3501); uroporphyrin-III C-methyltransferase: BN117_1966.
(7) Precorrin 2 => Sirohydrochlorin. Precorrin 2 + NAD+ <=> Sirohydrochlorin + NADH + H+ (R03947, EC 1.3.1.76). Catalysed by uroporphyrin-III C-methyltransferase / precorrin-2 dehydrogenase / sirohydrochlorin ferrochelatase: cysG.
(8) Sirohydrochlorin => Siroheme. Siroheme + 2 H+ <=> Fe2+ + Sirohydrochlorin (R02864, EC 4.99.1.4). Catalysed by uroporphyrin-III C-methyltransferase / precorrin-2 dehydrogenase / sirohydrochlorin ferrochelatase: cysG.

Pyrimidine ribonucleotide biosynthesis, UMP => UDP/UTP,CDP/CTP (module M00052, complete in this genome):
(1) UMP <=> UDP. ATP + UMP <=> ADP + UDP (R00158, EC 2.7.4.22). Catalysed by uridylate kinase: pyrH (BN117_2440).
(2) UDP <=> UTP. ATP + UDP <=> ADP + UTP (R00156, EC 2.7.4.6). Catalysed by nucleoside-diphosphate kinase: ndk (BN117_2931).
(3) UTP => CTP. ATP + UTP + Ammonia <=> ADP + Orthophosphate + CTP (R00571, EC 6.3.4.2). Catalysed by CTP synthase: pyrG (BN117_3219). Alternatively: ATP + UTP + L-Glutamine + H2O <=> ADP + Orthophosphate + CTP + L-Glutamate (R00573, EC 6.3.4.2). Catalysed by CTP synthase: pyrG.
(4) CTP <=> CDP. ATP + CDP <=> ADP + CTP (R00570, EC 2.7.4.6). Catalysed by nucleoside-diphosphate kinase: ndk.

Biotin biosynthesis, pimeloyl-ACP/CoA => biotin (module M00123, complete in this genome):
(1) Pimeloyl-[acyl-carrier protein] => 8-Amino-7-oxononanoate. Pimeloyl-[acyl-carrier protein] + L-Alanine <=> 8-Amino-7-oxononanoate + Acyl-carrier protein + CO2 (R10124, EC 2.3.1.47). Catalysed by 8-amino-7-oxononanoate synthase: BN117_3085.
(2) New starting compound: Pimeloyl-CoA => 8-Amino-7-oxononanoate. Pimeloyl-CoA + L-Alanine <=> 8-Amino-7-oxononanoate + CoA + CO2 (R03210, EC 2.3.1.47). Catalysed by 8-amino-7-oxononanoate synthase: BN117_3085.
(3) 8-Amino-7-oxononanoate => 7,8-Diaminononanoate. S-Adenosyl-L-methionine + 8-Amino-7-oxononanoate <=> S-Adenosyl-4-methylthio-2-oxobutanoate + 7,8-Diaminononanoate (R03231, EC 2.6.1.62). Catalysed by adenosylmethionine---8-amino-7-oxononanoate aminotransferase: bioA (BN117_3084).
(4) 7,8-Diaminononanoate => Dethiobiotin. ATP + 7,8-Diaminononanoate + CO2 <=> ADP + Orthophosphate + Dethiobiotin (R03182, EC 6.3.3.3). Catalysed by dethiobiotin synthetase: BN117_3087.
(5) Dethiobiotin => Biotin. Dethiobiotin + Sulfur donor + 2 S-Adenosyl-L-methionine + 2 e- + 2 H+ <=> Biotin + 2 L-Methionine + 2 5'-Deoxyadenosine (R01078, EC 2.8.1.6). Catalysed by biotin synthase: BN117_3531.

Molybdenum cofactor biosynthesis, GTP => molybdenum cofactor (module M00880, complete in this genome):
(1) GTP => (8S)-3',8-Cyclo-7,8-dihydroguanosine 5'-triphosphate. GTP + S-Adenosyl-L-methionine + Reduced acceptor <=> (8S)-3',8-Cyclo-7,8-dihydroguanosine 5'-triphosphate + 5'-Deoxyadenosine + L-Methionine + Acceptor (R09394, EC 4.1.99.22). Catalysed by GTP 3',8-cyclase: moaA (BN117_3543).
(2) (8S)-3',8-Cyclo-7,8-dihydroguanosine 5'-triphosphate => Precursor Z. (8S)-3',8-Cyclo-7,8-dihydroguanosine 5'-triphosphate + H2O <=> Precursor Z + Diphosphate (R11372, EC 4.6.1.17). Catalysed by cyclic pyranopterin monophosphate synthase: moaC (BN117_3538).
(3) Precursor Z => Molybdopterin. Precursor Z + 2 Thiocarboxy-[sulfur-carrier protein] <=> Molybdopterin + 2 Sulfur-carrier protein (R09395, EC 2.8.1.12). Catalysed by molybdopterin synthase catalytic subunit: moaE (BN117_3540).
(4) Molybdopterin => Adenylated molybdopterin. ATP + Molybdopterin <=> Diphosphate + Adenylated molybdopterin (R09726, EC 2.7.7.75). Catalysed by molybdopterin adenylyltransferase: moaB (BN117_3541); molybdopterin adenylyltransferase: mog (BN117_3472).
(5) Adenylated molybdopterin => Molybdoenzyme molybdenum cofactor. Adenylated molybdopterin + Molybdate <=> Molybdoenzyme molybdenum cofactor + AMP + H2O (R09735, EC 2.10.1.1). Catalysed by molybdopterin molybdotransferase: moeA (BN117_1994), moeA (BN117_3542).

Adenine ribonucleotide biosynthesis, IMP => ADP,ATP (module M00049, complete in this genome):
(1) IMP => N6-(1,2-Dicarboxyethyl)-AMP. GTP + IMP + L-Aspartate <=> GDP + Orthophosphate + N6-(1,2-Dicarboxyethyl)-AMP (R01135, EC 6.3.4.4). Catalysed by adenylosuccinate synthase: purA (BN117_2917).
(2) N6-(1,2-Dicarboxyethyl)-AMP => AMP. N6-(1,2-Dicarboxyethyl)-AMP <=> Fumarate + AMP (R01083, EC 4.3.2.2). Catalysed by adenylosuccinate lyase: purB (BN117_1832).
(3) AMP => ADP. ATP + AMP <=> 2 ADP (R00127, EC 2.7.4.3). Catalysed by adenylate kinase: adK (BN117_1885).
(4) ADP => ATP. ATP + NDP <=> ADP + Nucleoside triphosphate (R00331, EC 2.7.4.6). Catalysed by nucleoside-diphosphate kinase: ndk.

Pantothenate biosynthesis, valine/L-aspartate => pantothenate (module M00119, complete in this genome):
(1) L-Valine <=> 3-Methyl-2-oxobutanoic acid. L-Valine + 2-Oxoglutarate <=> 3-Methyl-2-oxobutanoic acid + L-Glutamate (R01214, EC 2.6.1.42). Catalysed by branched-chain amino acid aminotransferase: ilvE (BN117_1114), BN117_3305.
(2) 3-Methyl-2-oxobutanoic acid => 2-Dehydropantoate. 5,10-Methylenetetrahydrofolate + 3-Methyl-2-oxobutanoic acid + H2O <=> Tetrahydrofolate + 2-Dehydropantoate (R01226, EC 2.1.2.11). Catalysed by 3-methyl-2-oxobutanoate hydroxymethyltransferase: panB (BN117_4166).
(3) 2-Dehydropantoate => (R)-Pantoate. Reaction R02472.
(4) New starting compound: L-Aspartate => beta-Alanine. L-Aspartate <=> beta-Alanine + CO2 (R00489, EC 4.1.1.11). Catalysed by aspartate 1-decarboxylase: panD (BN117_2964).
(5) (R)-Pantoate + beta-Alanine => Pantothenate. ATP + (R)-Pantoate + beta-Alanine <=> AMP + Diphosphate + Pantothenate (R02473, EC 6.3.2.1). Catalysed by pantoate--beta-alanine ligase: panC (BN117_4039).

Lipoic acid biosynthesis, plants and bacteria, octanoyl-ACP => dihydrolipoyl-E2/H (module M00881, complete in this genome):
(1) Octanoyl-[acp] => [Lipoyl-carrier protein E2]-N6-octanoyl-L-lysine. Octanoyl-[acp] + Lipoyl-carrier protein E2 <=> [Lipoyl-carrier protein E2]-N6-octanoyl-L-lysine + Acyl-carrier protein (R12427, EC 2.3.1.181). Catalysed by lipoyl(octanoyl) transferase: lipB (BN117_0168).
(2) [Lipoyl-carrier protein E2]-N6-octanoyl-L-lysine => Enzyme N6-(dihydrolipoyl)lysine. [Lipoyl-carrier protein E2]-N6-octanoyl-L-lysine + [Fe-S] cluster scaffold protein carrying a [4Fe-4S]2+ cluster + 2 S-Adenosyl-L-methionine + 2 Reduced [2Fe-2S] ferredoxin + 8 H+ <=> Enzyme N6-(dihydrolipoyl)lysine + [Fe-S] cluster scaffold protein + 2 Hydrogen sulfide + 4 Fe2+ + 2 L-Methionine + 2 5'-Deoxyadenosine + 2 Oxidized [2Fe-2S] ferredoxin (R12423, EC 2.8.1.8). Catalysed by lipoyl synthase: lipA (BN117_0169).
(3) From the substrate of step 1: Octanoyl-[acp] => [Glycine cleavage system H]-N6-octanoyl-L-lysine. Octanoyl-[acp] + Glycine cleavage system H <=> [Glycine cleavage system H]-N6-octanoyl-L-lysine + Acyl-carrier protein (R12428, EC 2.3.1.181). Catalysed by lipoyl(octanoyl) transferase: lipB.
(4) [Glycine cleavage system H]-N6-octanoyl-L-lysine => Dihydrolipoylprotein. [Glycine cleavage system H]-N6-octanoyl-L-lysine + [Fe-S] cluster scaffold protein carrying a [4Fe-4S]2+ cluster + 2 S-Adenosyl-L-methionine + 2 Reduced [2Fe-2S] ferredoxin + 8 H+ <=> Dihydrolipoylprotein + [Fe-S] cluster scaffold protein + 2 Hydrogen sulfide + 4 Fe2+ + 2 L-Methionine + 2 5'-Deoxyadenosine + 2 Oxidized [2Fe-2S] ferredoxin (R12424, EC 2.8.1.8). Catalysed by lipoyl synthase: lipA.

Glutathione biosynthesis, glutamate => glutathione (module M00118, complete in this genome):
(1) L-Glutamate => gamma-L-Glutamyl-L-cysteine. ATP + L-Glutamate + L-Cysteine <=> ADP + Orthophosphate + gamma-L-Glutamyl-L-cysteine (R00894, EC 6.3.2.2). Catalysed by glutamate---cysteine ligase: gshA (BN117_4161).
(2) gamma-L-Glutamyl-L-cysteine => Glutathione. ATP + gamma-L-Glutamyl-L-cysteine + Glycine <=> ADP + Orthophosphate + Glutathione (R00497, EC 6.3.2.3). Catalysed by glutathione synthase: gshB (BN117_2032).

Riboflavin biosynthesis, plants and bacteria, GTP => riboflavin/FMN/FAD (module M00125, partly present):
(1) GTP => 2,5-Diamino-6-(5-phospho-D-ribosylamino)pyrimidin-4(3H)-one. GTP + 4 H2O <=> Formate + 2,5-Diamino-6-(5-phospho-D-ribosylamino)pyrimidin-4(3H)-one + 2 Orthophosphate (R00425, EC 3.5.4.25). Catalysed by 3,4-dihydroxy 2-butanone 4-phosphate synthase / GTP cyclohydrolase II: ribB (BN117_0896).
(2) 2,5-Diamino-6-(5-phospho-D-ribosylamino)pyrimidin-4(3H)-one => 5-Amino-6-(5'-phosphoribosylamino)uracil. 2,5-Diamino-6-(5-phospho-D-ribosylamino)pyrimidin-4(3H)-one + H2O <=> 5-Amino-6-(5'-phosphoribosylamino)uracil + Ammonia (R03459, EC 3.5.4.26). Catalysed by diaminohydroxyphosphoribosylaminopyrimidine deaminase / 5-amino-6-(5-phosphoribosylamino)uracil reductase: BN117_3945.
(3) 5-Amino-6-(5'-phosphoribosylamino)uracil => 5-Amino-6-(5'-phospho-D-ribitylamino)uracil. 5-Amino-6-(5'-phospho-D-ribitylamino)uracil + NADP+ <=> 5-Amino-6-(5'-phosphoribosylamino)uracil + NADPH + H+ (R03458, EC 1.1.1.193). Catalysed by diaminohydroxyphosphoribosylaminopyrimidine deaminase / 5-amino-6-(5-phosphoribosylamino)uracil reductase: BN117_3945.
(4) 5-Amino-6-(5'-phospho-D-ribitylamino)uracil => 5-Amino-6-(1-D-ribitylamino)uracil. Reaction R07280.
(5) New starting compound: D-Ribulose 5-phosphate => L-3,4-Dihydroxybutan-2-one 4-phosphate. D-Ribulose 5-phosphate <=> L-3,4-Dihydroxybutan-2-one 4-phosphate + Formate (R07281, EC 4.1.99.12). Catalysed by 3,4-dihydroxy 2-butanone 4-phosphate synthase: ribB (BN117_4518); 3,4-dihydroxy 2-butanone 4-phosphate synthase / GTP cyclohydrolase II: ribB.
(6) 5-Amino-6-(1-D-ribitylamino)uracil + L-3,4-Dihydroxybutan-2-one 4-phosphate => 6,7-Dimethyl-8-(D-ribityl)lumazine. 5-Amino-6-(1-D-ribitylamino)uracil + L-3,4-Dihydroxybutan-2-one 4-phosphate <=> 6,7-Dimethyl-8-(D-ribityl)lumazine + 2 H2O + Orthophosphate (R04457, EC 2.5.1.78). Catalysed by 6,7-dimethyl-8-ribityllumazine synthase: ribH (BN117_0897).
(7) 6,7-Dimethyl-8-(D-ribityl)lumazine => Riboflavin. 2 6,7-Dimethyl-8-(D-ribityl)lumazine <=> Riboflavin + 5-Amino-6-(1-D-ribitylamino)uracil (R00066, EC 2.5.1.9). Catalysed by riboflavin synthase: ribE (BN117_3709).
(8) Riboflavin => FMN. ATP + Riboflavin <=> ADP + FMN (R00549, EC 2.7.1.26). Catalysed by riboflavin kinase / FMN adenylyltransferase: ribF (BN117_2053).
(9) FMN => FAD. ATP + FMN <=> Diphosphate + FAD (R00161, EC 2.7.7.2). Catalysed by riboflavin kinase / FMN adenylyltransferase: ribF.

Tetrahydrofolate biosynthesis, mediated by ribA and trpF, GTP => THF (module M00840, partly present):
(1) GTP => 2,5-Diamino-6-(5-phospho-D-ribosylamino)pyrimidin-4(3H)-one. Reaction R00425 (ribB), as in step 1 of module M00125.
(2) 2,5-Diamino-6-(5-phospho-D-ribosylamino)pyrimidin-4(3H)-one => Dihydroneopterin phosphate. Reaction R11072.
(3) Dihydroneopterin phosphate => 7,8-Dihydroneopterin. Reaction R04621.
(4) 7,8-Dihydroneopterin => 6-(Hydroxymethyl)-7,8-dihydropterin. 7,8-Dihydroneopterin <=> Glycolaldehyde + 6-(Hydroxymethyl)-7,8-dihydropterin (R03504, EC 4.1.2.25). Catalysed by 7,8-dihydroneopterin aldolase/epimerase/oxygenase: folB (BN117_4217).
(5) 6-(Hydroxymethyl)-7,8-dihydropterin => 6-Hydroxymethyl-7,8-dihydropterin diphosphate. ATP + 6-(Hydroxymethyl)-7,8-dihydropterin <=> AMP + 6-Hydroxymethyl-7,8-dihydropterin diphosphate (R03503, EC 2.7.6.3). Catalysed by 2-amino-4-hydroxy-6-hydroxymethyldihydropteridine diphosphokinase: folK (BN117_1036).
(6) From the product of step 4: 6-(Hydroxymethyl)-7,8-dihydropterin => Dihydropteroate. 6-(Hydroxymethyl)-7,8-dihydropterin + 4-Aminobenzoate <=> Dihydropteroate + H2O (R03066, EC 2.5.1.15). Catalysed by dihydropteroate synthase: folP (BN117_1221).
(7) From the product of step 5: 6-Hydroxymethyl-7,8-dihydropterin diphosphate => Dihydropteroate. 6-Hydroxymethyl-7,8-dihydropterin diphosphate + 4-Aminobenzoate <=> Diphosphate + Dihydropteroate (R03067, EC 2.5.1.15). Catalysed by dihydropteroate synthase: folP.
(8) Dihydropteroate => Dihydrofolate. ATP + Dihydropteroate + L-Glutamate <=> ADP + Orthophosphate + Dihydrofolate (R02237, EC 6.3.2.12, 6.3.2.17). Catalysed by dihydrofolate synthase / folylpolyglutamate synthase: folC (BN117_2430).
(9) Dihydrofolate <=> Tetrahydrofolate. Tetrahydrofolate + NAD+ <=> Dihydrofolate + NADH + H+ (R00936, EC 1.5.1.3). Catalysed by dihydrofolate reductase: folA (BN117_0817). Alternatively: Tetrahydrofolate + NADP+ <=> Dihydrofolate + NADPH + H+ (R00939, EC 1.5.1.3). Catalysed by dihydrofolate reductase: folA.

De novo pyrimidine biosynthesis, glutamine (+ PRPP) => UMP (module M00051, partly present):
(1) L-Glutamine => Carbamoyl phosphate. 2 ATP + L-Glutamine + HCO3- + H2O <=> 2 ADP + Orthophosphate + L-Glutamate + Carbamoyl phosphate (R00575, EC 6.3.5.5). Catalysed by carbamoyl-phosphate synthase large subunit: carB (BN117_3421); carbamoyl-phosphate synthase small subunit: carA (BN117_3422).
(2) Carbamoyl phosphate => N-Carbamoyl-L-aspartate. Carbamoyl phosphate + L-Aspartate <=> Orthophosphate + N-Carbamoyl-L-aspartate (R01397, EC 2.1.3.2). Catalysed by aspartate carbamoyltransferase catalytic subunit: pyrB (BN117_1938), pyrB (BN117_4004).
(3) N-Carbamoyl-L-aspartate => (S)-Dihydroorotate. (S)-Dihydroorotate + H2O <=> N-Carbamoyl-L-aspartate (R01993, EC 3.5.2.3). Catalysed by dihydroorotase: pyrC (BN117_0922), pyrC (BN117_4003).
(4) (S)-Dihydroorotate => Orotate. (S)-Dihydroorotate + Quinone <=> Orotate + Hydroquinone (R01868, EC 1.3.5.2). Catalysed by dihydroorotate dehydrogenase: pyrD (BN117_1125).
(5) Orotate + 5-Phospho-alpha-D-ribose 1-diphosphate => Orotidine 5'-phosphate. Orotidine 5'-phosphate + Diphosphate <=> Orotate + 5-Phospho-alpha-D-ribose 1-diphosphate (R01870, EC 2.4.2.10). Catalysed by orotate phosphoribosyltransferase: pyrE (BN117_4134).
(6) Orotidine 5'-phosphate => UMP. Orotidine 5'-phosphate <=> UMP + CO2 (R00965, EC 4.1.1.23). Catalysed by orotidine-5'-phosphate decarboxylase: pyrF (BN117_0902).

NAD biosynthesis, tryptophan => quinolinate => NAD (module M00912, partly present):
(1) L-Tryptophan => L-Formylkynurenine. L-Tryptophan + Oxygen <=> L-Formylkynurenine (R00678, EC 1.13.11.11). Catalysed by tryptophan 2,3-dioxygenase: BN117_3013.
(2) L-Formylkynurenine => L-Kynurenine. L-Formylkynurenine + H2O <=> Formate + L-Kynurenine (R01959, EC 3.5.1.9). Catalysed by arylformamidase: BN117_3012.
(3) L-Kynurenine => 3-Hydroxy-L-kynurenine. Reaction R01960.
(4) 3-Hydroxy-L-kynurenine => 3-Hydroxyanthranilate. 3-Hydroxy-L-kynurenine + H2O <=> 3-Hydroxyanthranilate + L-Alanine (R02668, EC 3.7.1.3). Catalysed by kynureninase: BN117_0241.
(5) 3-Hydroxyanthranilate => 2-Amino-3-carboxymuconate semialdehyde. Reaction R02665.
(6) 2-Amino-3-carboxymuconate semialdehyde => Quinolinate. Quinolinate + H2O <=> 2-Amino-3-carboxymuconate semialdehyde (R04293). Non-enzymatic.
(7) Quinolinate => Nicotinate D-ribonucleotide. Nicotinate D-ribonucleotide + Diphosphate + CO2 <=> Quinolinate + 5-Phospho-alpha-D-ribose 1-diphosphate (R03348, EC 2.4.2.19). Catalysed by nicotinate-nucleotide pyrophosphorylase (carboxylating): nadC (BN117_3894).
(8) Nicotinate D-ribonucleotide => Deamino-NAD+. ATP + Nicotinate D-ribonucleotide <=> Diphosphate + Deamino-NAD+ (R03005, EC 2.7.7.18). Catalysed by nicotinate-nucleotide adenylyltransferase: nadD (BN117_1745).
(9) Deamino-NAD+ => NAD+. ATP + Deamino-NAD+ + L-Glutamine + H2O <=> AMP + Diphosphate + NAD+ + L-Glutamate (R00257, EC 6.3.5.1). Catalysed by NAD+ synthase (glutamine-hydrolysing): BN117_2367.

Thiamine biosynthesis, prokaryotes, AIR (+ DXP/tyrosine) => TMP/TPP (module M00127, partly present):
(1) Sulfur-carrier protein => Adenylyl-[sulfur-carrier protein]. Reaction R07459.
(2) Adenylyl-[sulfur-carrier protein] => Thiocarboxy-[sulfur-carrier protein]. Reaction R07461.
(3) New starting compound: L-Tyrosine => Iminoglycine. Reaction R10246.
(4) 1-Deoxy-D-xylulose 5-phosphate + Iminoglycine + Thiocarboxy-[sulfur-carrier protein] => 2-[(2R,5Z)-2-Carboxy-4-methylthiazol-5(2H)-ylidene]ethyl phosphate. 1-Deoxy-D-xylulose 5-phosphate + Iminoglycine + Thiocarboxy-[sulfur-carrier protein] <=> 2-[(2R,5Z)-2-Carboxy-4-methylthiazol-5(2H)-ylidene]ethyl phosphate + Sulfur-carrier protein + 2 H2O (R10247, EC 2.8.1.10). Catalysed by thiazole synthase: thiG (BN117_4060).
(5) 2-[(2R,5Z)-2-Carboxy-4-methylthiazol-5(2H)-ylidene]ethyl phosphate => 2-(2-Carboxy-4-methylthiazol-5-yl)ethyl phosphate. Reaction R09977.
(6) New starting compound: Aminoimidazole ribotide => 4-Amino-2-methyl-5-(phosphooxymethyl)pyrimidine. Aminoimidazole ribotide + S-Adenosyl-L-methionine <=> 4-Amino-2-methyl-5-(phosphooxymethyl)pyrimidine + 5'-Deoxyadenosine + L-Methionine + Formate + CO (R03472, EC 4.1.99.17). Catalysed by phosphomethylpyrimidine synthase: thiC (BN117_0299).
(7) 4-Amino-2-methyl-5-(phosphooxymethyl)pyrimidine => 4-Amino-5-hydroxymethyl-2-methylpyrimidine diphosphate. ATP + 4-Amino-2-methyl-5-(phosphooxymethyl)pyrimidine <=> ADP + 4-Amino-5-hydroxymethyl-2-methylpyrimidine diphosphate (R04509, EC 2.7.4.7). Catalysed by hydroxymethylpyrimidine/phosphomethylpyrimidine kinase: thiD (BN117_4008), thiD (BN117_4061).
(8) 4-Amino-5-hydroxymethyl-2-methylpyrimidine diphosphate + 2-(2-Carboxy-4-methylthiazol-5-yl)ethyl phosphate => Thiamin monophosphate. 4-Amino-5-hydroxymethyl-2-methylpyrimidine diphosphate + 2-(2-Carboxy-4-methylthiazol-5-yl)ethyl phosphate <=> Thiamin monophosphate + Diphosphate + CO2 (R10712, EC 2.5.1.3). Catalysed by thiamine-phosphate pyrophosphorylase: thiE (BN117_4009).
(9) Thiamin monophosphate => Thiamin diphosphate. ATP + Thiamin monophosphate <=> ADP + Thiamin diphosphate (R00617, EC 2.7.4.16). Catalysed by thiamine-monophosphate kinase: thiL (BN117_0899).

Pyridoxal phosphate biosynthesis, erythrose-4P => pyridoxal-P (module M00124, partly present):
(1) D-Erythrose 4-phosphate <=> 4-Phospho-D-erythronate. Reaction R01825.
(2) 4-Phospho-D-erythronate <=> 2-Oxo-3-hydroxy-4-phosphobutanoate. Reaction R04210.
(3) 2-Oxo-3-hydroxy-4-phosphobutanoate <=> O-Phospho-4-hydroxy-L-threonine. O-Phospho-4-hydroxy-L-threonine + 2-Oxoglutarate <=> 2-Oxo-3-hydroxy-4-phosphobutanoate + L-Glutamate (R05085, EC 2.6.1.52). Catalysed by phosphoserine aminotransferase: serC (BN117_1653).
(4) O-Phospho-4-hydroxy-L-threonine => 2-Amino-3-oxo-4-phosphonooxybutyrate. O-Phospho-4-hydroxy-L-threonine + NAD+ <=> 2-Amino-3-oxo-4-phosphonooxybutyrate + NADH + H+ (R05681, EC 1.1.1.262). Catalysed by 4-hydroxythreonine-4-phosphate dehydrogenase: BN117_1799.
(5) 2-Amino-3-oxo-4-phosphonooxybutyrate => 3-Amino-2-oxopropyl phosphate. 2-Amino-3-oxo-4-phosphonooxybutyrate <=> 3-Amino-2-oxopropyl phosphate + CO2 (R07406, EC 1.1.1.262). Catalysed by 4-hydroxythreonine-4-phosphate dehydrogenase: BN117_1799.
(6) 3-Amino-2-oxopropyl phosphate => Pyridoxine phosphate. 3-Amino-2-oxopropyl phosphate + 1-Deoxy-D-xylulose 5-phosphate <=> Pyridoxine phosphate + Orthophosphate + 2 H2O (R05838, EC 2.6.99.2). Catalysed by pyridoxine 5-phosphate synthase: pdxJ (BN117_3098).
(7) Pyridoxine phosphate => Pyridoxal phosphate. Pyridoxine phosphate + Oxygen <=> Hydrogen peroxide + Pyridoxal phosphate (R00278, EC 1.4.3.5). Catalysed by pyridoxamine 5'-phosphate oxidase: pdxH (BN117_1058).

C1-unit interconversion, prokaryotes (module M00140, partly present):
(1) Tetrahydrofolate => 5,10-Methylenetetrahydrofolate. 5,10-Methylenetetrahydrofolate + Glycine + H2O <=> Tetrahydrofolate + L-Serine (R00945, EC 2.1.2.1). Catalysed by glycine hydroxymethyltransferase: glyA (BN117_3949).
(2) 5,10-Methylenetetrahydrofolate <=> 5,10-Methenyltetrahydrofolate. 5,10-Methylenetetrahydrofolate + NADP+ <=> 5,10-Methenyltetrahydrofolate + NADPH (R01220, EC 1.5.1.5). Catalysed by methylenetetrahydrofolate dehydrogenase (NADP+) / methenyltetrahydrofolate cyclohydrolase: BN117_1156, folD (BN117_2391).
(3) 5,10-Methenyltetrahydrofolate <=> 10-Formyltetrahydrofolate. 5,10-Methenyltetrahydrofolate + H2O <=> 10-Formyltetrahydrofolate + H+ (R01655, EC 3.5.4.9). Catalysed by methylenetetrahydrofolate dehydrogenase (NADP+) / methenyltetrahydrofolate cyclohydrolase: BN117_1156, folD.
(4) 10-Formyltetrahydrofolate => Tetrahydrofolate. Reaction R00943.

Further reactions:
  Demethylmenaquinol => Menaquinol. Demethylmenaquinol + S-Adenosyl-L-methionine <=> Menaquinol + S-Adenosyl-L-homocysteine (R09736, EC 2.1.1.163). Catalysed by demethylmenaquinone methyltransferase / 2-methoxy-6-polyprenyl-1,4-benzoquinol methylase: ubiE.
  Cob(II)yrinate a,c diamide => Adenosyl cobyrinate a,c diamide. 2 ATP + 2 Cob(II)yrinate a,c diamide + [Reduced NADPH---hemoprotein reductase] <=> 2 Triphosphate + 2 Adenosyl cobyrinate a,c diamide + [Oxidized NADPH---hemoprotein reductase] (R12184, EC 2.5.1.17). Catalysed by cob(I)alamin adenosyltransferase: BN117_0173.
  Coproporphyrin III => Fe-coproporphyrin III. Fe-coproporphyrin III + 2 H+ <=> Coproporphyrin III + Fe2+ (R11329, EC 4.99.1.9). Catalysed by protoporphyrin/coproporphyrin ferrochelatase: hemH.
  D-Glucose 1-phosphate => UDP-glucose. UTP + D-Glucose 1-phosphate <=> Diphosphate + UDP-glucose (R00289, EC 2.7.7.9). Catalysed by UTP--glucose-1-phosphate uridylyltransferase: BN117_1109, BN117_1295.
  UDP-glucose => UDP-glucuronate. UDP-glucose + H2O + 2 NAD+ <=> UDP-glucuronate + 2 NADH + 2 H+ (R00286, EC 1.1.1.22). Catalysed by UDPglucose 6-dehydrogenase: rkpK (BN117_4361).
  L-Gulonate => L-Gulono-1,4-lactone. L-Gulono-1,4-lactone + H2O <=> L-Gulonate (R02933, EC 3.1.1.17). Catalysed by gluconolactonase: BN117_3740.
  D-4'-Phosphopantothenate => (R)-4'-Phosphopantothenoyl-L-cysteine. CTP + D-4'-Phosphopantothenate + L-Cysteine <=> CMP + Diphosphate + (R)-4'-Phosphopantothenoyl-L-cysteine (R04231, EC 6.3.2.5). Catalysed by phosphopantothenoylcysteine decarboxylase / phosphopantothenate---cysteine ligase: dfp (BN117_2050).
  (R)-4'-Phosphopantothenoyl-L-cysteine => Pantetheine 4'-phosphate. (R)-4'-Phosphopantothenoyl-L-cysteine <=> Pantetheine 4'-phosphate + CO2 (R03269, EC 4.1.1.36). Catalysed by phosphopantothenoylcysteine decarboxylase / phosphopantothenate---cysteine ligase: dfp.
  Pantetheine 4'-phosphate => Dephospho-CoA. ATP + Pantetheine 4'-phosphate <=> Diphosphate + Dephospho-CoA (R03035, EC 2.7.7.3). Catalysed by pantetheine-phosphate adenylyltransferase: coaD (BN117_0886).
  Dephospho-CoA => CoA. ATP + Dephospho-CoA <=> ADP + CoA (R00130, EC 2.7.1.24). Catalysed by dephospho-CoA kinase: coaE (BN117_4035).
  3-Aminopropanal => beta-Alanine. 3-Aminopropanal + NAD+ + H2O <=> beta-Alanine + NADH + H+ (R00904, EC 1.2.1.3). Catalysed by aldehyde dehydrogenase (NAD+): BN117_4512.
  8-Amino-7-(carboxyamino)nonanoate => Dethiobiotin. 8-Amino-7-(carboxyamino)nonanoate + ATP <=> Dethiobiotin + ADP + Orthophosphate (R12934, EC 6.3.3.3). Catalysed by dethiobiotin synthetase: BN117_3087.
  Chorismate => 4-Amino-4-deoxychorismate. Chorismate + L-Glutamine <=> 4-Amino-4-deoxychorismate + L-Glutamate (R01716, EC 2.6.1.85). Catalysed by para-aminobenzoate synthetase component I: BN117_1067.
  4-Amino-4-deoxychorismate => 4-Aminobenzoate. 4-Amino-4-deoxychorismate <=> 4-Aminobenzoate + Pyruvate (R05553, EC 4.1.3.38). Catalysed by 4-amino-4-deoxychorismate lyase: BN117_1066.
  Heme => Heme O. Heme + H2O + trans,trans-Farnesyl diphosphate <=> Heme O + Diphosphate (R07411, EC 2.5.1.141). Catalysed by heme o synthase: BN117_4368.
  Heme O => Heme A. Heme O + H2O + 2 Acceptor <=> Heme A + 2 Reduced acceptor (R07412, EC 1.17.99.9). Catalysed by heme a synthase: BN117_4369.
  GTP => 7,8-Dihydroneopterin 3'-triphosphate. GTP + H2O <=> 7,8-Dihydroneopterin 3'-triphosphate + Formate (R00424, EC 3.5.4.16). Catalysed by GTP cyclohydrolase IB: BN117_1790.
  7,8-Dihydroneopterin 3'-triphosphate => 6-Pyruvoyltetrahydropterin. 7,8-Dihydroneopterin 3'-triphosphate <=> 6-Pyruvoyltetrahydropterin + Triphosphate (R04286, EC 4.2.3.12). Catalysed by 6-pyruvoyltetrahydropterin/6-carboxytetrahydropterin synthase: BN117_2811.
  4-Methyl-5-(2-phosphooxyethyl)thiazole + 4-Amino-5-hydroxymethyl-2-methylpyrimidine diphosphate => Thiamin monophosphate. 4-Amino-5-hydroxymethyl-2-methylpyrimidine diphosphate + 4-Methyl-5-(2-phosphooxyethyl)thiazole <=> Diphosphate + Thiamin monophosphate (R03223, EC 2.5.1.3). Catalysed by thiamine-phosphate pyrophosphorylase: thiE.
  NAD+ => NADP+. ATP + NAD+ <=> ADP + NADP+ (R00104, EC 2.7.1.23). Catalysed by NAD+ kinase: ppnK (BN117_1174).
  Dihydrofolate <=> Folate. Dihydrofolate + NAD+ <=> Folate + NADH + H+ (R02235, EC 1.5.1.3). Catalysed by dihydrofolate reductase: folA.
  Folate => Tetrahydrofolate. Tetrahydrofolate + 2 NAD+ <=> Folate + 2 NADH + 2 H+ (R00937, EC 1.5.1.3). Catalysed by dihydrofolate reductase: folA.
  Tetrahydrofolate <=> THF-L-glutamate. ATP + Tetrahydrofolate + L-Glutamate <=> ADP + Orthophosphate + THF-L-glutamate (R00942, EC 6.3.2.17). Catalysed by dihydrofolate synthase / folylpolyglutamate synthase: folC.
  Folate => Tetrahydrofolate. Tetrahydrofolate + 2 NADP+ <=> Folate + 2 NADPH + 2 H+ (R00940, EC 1.5.1.3). Catalysed by dihydrofolate reductase: folA.
  Dihydrofolate <=> Folate. Dihydrofolate + NADP+ <=> Folate + NADPH + H+ (R02236, EC 1.5.1.3). Catalysed by dihydrofolate reductase: folA.
  4-Amino-5-hydroxymethyl-2-methylpyrimidine => 4-Amino-2-methyl-5-(phosphooxymethyl)pyrimidine. ATP + 4-Amino-5-hydroxymethyl-2-methylpyrimidine <=> ADP + 4-Amino-2-methyl-5-(phosphooxymethyl)pyrimidine (R03471, EC 2.7.1.49). Catalysed by hydroxymethylpyrimidine/phosphomethylpyrimidine kinase: thiD.
  Enzyme N6-(dihydrolipoyl)lysine <=> Enzyme N6-(lipoyl)lysine. Enzyme N6-(dihydrolipoyl)lysine + NAD+ <=> Enzyme N6-(lipoyl)lysine + NADH + H+ (R07618, EC 1.8.1.4). Catalysed by dihydrolipoyl dehydrogenase: lpdA (BN117_2396), BN117_2745, odhL (BN117_3179), lpdA (BN117_4295).
  L-Methionine => S-Adenosyl-L-methionine. Orthophosphate + Diphosphate + S-Adenosyl-L-methionine <=> ATP + L-Methionine + H2O (R00177, EC 2.5.1.6). Catalysed by S-adenosylmethionine synthetase: metK (BN117_0191).
  Nicotinamide => Nicotinate. Nicotinamide + H2O <=> Nicotinate + Ammonia (R01268, EC 3.5.1.19). Catalysed by nicotinamidase/pyrazinamidase: BN117_1839.
  Nicotinate => Nicotinate D-ribonucleotide. Nicotinate D-ribonucleotide + Diphosphate + ADP + Orthophosphate <=> Nicotinate + 5-Phospho-alpha-D-ribose 1-diphosphate + ATP + H2O + H+ (R01724, EC 6.3.4.21). Catalysed by nicotinate phosphoribosyltransferase: pncB (BN117_3293).
  Cob(I)alamin => Cobamide coenzyme. ATP + Cob(I)alamin <=> Triphosphate + Cobamide coenzyme (R01492, EC 2.5.1.17). Catalysed by cob(I)alamin adenosyltransferase: BN117_0173.
  3-(4-Hydroxyphenyl)pyruvate => Homogentisate. 3-(4-Hydroxyphenyl)pyruvate + Oxygen <=> Homogentisate + CO2 (R02521, EC 1.13.11.27). Catalysed by 4-hydroxyphenylpyruvate dioxygenase: bllY (BN117_0917).
  L-Cysteine => [Enzyme]-S-sulfanylcysteine. [Enzyme]-cysteine + L-Cysteine <=> [Enzyme]-S-sulfanylcysteine + L-Alanine (R07460, EC 2.8.1.7). Catalysed by cysteine desulfurase: iscS (BN117_2154).
  Octanoic acid => [Lipoyl-carrier protein E2]-N6-octanoyl-L-lysine. ATP + Octanoic acid + Lipoyl-carrier protein E2 <=> [Lipoyl-carrier protein E2]-N6-octanoyl-L-lysine + AMP + Diphosphate (R12429, EC 6.3.1.20). Catalysed by lipoate---protein ligase: BN117_2625.
  7,8-Dihydrobiopterin => Tetrahydrobiopterin. Tetrahydrobiopterin + NADP+ <=> 7,8-Dihydrobiopterin + NADPH + H+ (R11765, EC 1.5.1.3). Catalysed by dihydrofolate reductase: folA.
  THF-polyglutamate <=> THF-polyglutamate. ATP + THF-polyglutamate(n) + L-Glutamate <=> ADP + Orthophosphate + THF-polyglutamate(n+1) (R04241, EC 6.3.2.17). Catalysed by dihydrofolate synthase / folylpolyglutamate synthase: folC.

Modules complete in this genome:
  Adenine ribonucleotide biosynthesis, IMP => ADP,ATP (M00049)
  Pyrimidine ribonucleotide biosynthesis, UMP => UDP/UTP,CDP/CTP (M00052)
  Ubiquinone biosynthesis, prokaryotes, chorismate (+ polyprenyl-PP) => ubiquinol (M00117)
  Glutathione biosynthesis, glutamate => glutathione (M00118)
  Pantothenate biosynthesis, valine/L-aspartate => pantothenate (M00119)
  Heme biosynthesis, plants and bacteria, glutamate => heme (M00121)
  Biotin biosynthesis, pimeloyl-ACP/CoA => biotin (M00123)
  Pimeloyl-ACP biosynthesis, BioC-BioH pathway, malonyl-ACP => pimeloyl-ACP (M00572)
  Siroheme biosynthesis, glutamyl-tRNA => siroheme (M00846)
  Lipoic acid biosynthesis, plants and bacteria, octanoyl-ACP => dihydrolipoyl-E2/H (M00881)
  Molybdenum cofactor biosynthesis, GTP => molybdenum cofactor (M00880)
